One subsystem of SRR9274694.asm1 (Gibbons-Lab/2021_microbiome_course_data), a genome-scale metabolic model of an organism or community that the file does not name: 7 reactions and 5 genes.
The model file names no subsystems; reactions are grouped by the subsystem or pathway that their identifiers have in BiGG, VMH, KEGG or MetaCyc, so a group may be only a fragment of its pathway.

reaction | equation | compartment | EC | gene rule | PMID
Fatty acid  CoA ligase  hexadecanoate | ATP + Coenzyme A + Hexadecanoate (n-C16:0) → AMP + Palmitoyl-CoA (n-C16:0CoA) + Diphosphate | cytosol | 6.2.1.3 | k141_105_31 or k141_1079_12 or k141_1916_167 or k141_961_4 or k141_961_65 | -
Fatty acid  CoA ligase  hexadecenoate | ATP + Coenzyme A + Hexadecenoate (n-C16:1) → AMP + Hexadecenoyl-CoA (n-C16:1CoA) + Diphosphate | cytosol | - | k141_105_31 or k141_1079_12 or k141_1916_167 or k141_961_4 or k141_961_65 | -
Fatty acid  CoA ligase  octadecanoate | ATP + Coenzyme A + Octadecanoate (n-C18:0) → AMP + Diphosphate + Stearoyl-CoA (n-C18:0CoA) | cytosol | 6.2.1.3 | k141_105_31 or k141_1079_12 or k141_1916_167 or k141_961_4 or k141_961_65 | -
Fatty acid  CoA ligase  octadecenoate | ATP + Coenzyme A + Octadecenoate (n-C18:1) → AMP + Octadecenoyl-CoA (n-C18:1CoA) + Diphosphate | cytosol | - | k141_105_31 or k141_1079_12 or k141_1916_167 or k141_961_4 or k141_961_65 | -
Fatty-acid--CoA ligase | ATP + Coenzyme A + Vaccenic acid → AMP + Diphosphate + Vaccenyl coenzyme A | cytosol | - | k141_105_31 or k141_1079_12 or k141_961_65 | -
Linoleic acid:CoA ligase (AMP-forming) | ATP + Coenzyme A + Linoleic acid (all cis C18:2) n-6 → AMP + Linoleic coenzyme A + Diphosphate | cytosol | 6.2.1.3 | k141_105_31 or k141_1079_12 or k141_1916_167 or k141_961_4 or k141_961_65 | -
Fatty-acid--CoA ligase (octanoate) | ATP + Coenzyme A + Octanoate (n-C8:0) → AMP + Octanoyl-CoA (n-C8:0CoA) + Diphosphate | cytosol | 6.2.1.3 | k141_105_31 or k141_1079_12 or k141_1916_167 or k141_961_4 or k141_961_65 | -

Genes: k141_105_31, k141_1079_12, k141_1916_167, k141_961_4, k141_961_65

Subsystem: Fatty acid activation